One subsystem of KBase model GCF_000092845.1, a genome-scale metabolic model of Brachyspira murdochii DSM 12563: 12 reactions and 12 genes.
The model file names no subsystems; reactions are grouped by the subsystem or pathway that their identifiers have in BiGG, VMH, KEGG or MetaCyc, so a group may be only a fragment of its pathway.

- ATP + D-Ribose <=> ADP + H+ + ribose-5-phosphate in the cytosol. ATP:D-ribose 5-phosphotransferase (EC 2.7.1.15), encoded by BMUR_RS10640.
- ribose-5-phosphate <=> D-Ribulose5-phosphate in the cytosol. D-ribose-5-phosphate aldose-ketose-isomerase (EC 5.3.1.6), encoded by BMUR_RS11930.
- D-Ribulose5-phosphate <=> D-Xylulose5-phosphate in the cytosol. D-Ribulose-5-phosphate 3-epimerase (EC 5.1.3.1), encoded by BMUR_RS14045.
- Glyceraldehyde3-phosphate + Sedoheptulose7-phosphate <=> ribose-5-phosphate + D-Xylulose5-phosphate in the cytosol. Sedoheptulose-7-phosphate:D-glyceraldehyde-3-phosphate glycolaldehyde transferase (EC 2.2.1.1), encoded by BMUR_RS01255 or BMUR_RS01260.
- ATP + ribose-5-phosphate <=> AMP + H+ + PRPP in the cytosol. ATP:D-ribose-5-phosphate diphosphotransferase (EC 2.7.6.1), encoded by BMUR_RS03900.
- Ribose 1-phosphate <=> ribose-5-phosphate in the cytosol. D-Ribose 1,5-phosphomutase (EC 5.4.2.2, 5.4.2.7), encoded by BMUR_RS11595.
- ATP + 2-keto-3-deoxygluconate <=> ADP + H+ + 2-Keto-3-deoxy-6-phosphogluconate in the cytosol. ATP:2-dehydro-3-deoxy-D-gluconate 6-phosphotransferase (EC 2.7.1.178, 2.7.1.45), encoded by BMUR_RS13580 and BMUR_RS10265.
- 2-Keto-3-deoxy-6-phosphogluconate <=> Pyruvate + Glyceraldehyde3-phosphate in the cytosol. 2-dehydro-3-deoxy-D-gluconate-6-phosphate D-glyceraldehyde-3-phosphate-lyase (EC 4.1.2.-, 4.1.2.14), encoded by BMUR_RS10225.
- Glyceraldehyde3-phosphate + Sedoheptulose7-phosphate <=> D-fructose-6-phosphate + D-Erythrose4-phosphate in the cytosol. sedoheptulose-7-phosphate:D-glyceraldehyde-3-phosphate glyceronetransferase (EC 2.2.1.2), encoded by BMUR_RS07405.
- deoxyribose-5-phosphate <=> Acetaldehyde + Glyceraldehyde3-phosphate in the cytosol. 2-deoxy-D-ribose-5-phosphate acetaldehyde-lyase (D-glyceraldehyde-3-phosphate-forming) (EC 4.1.2.4), encoded by BMUR_RS04870.
- deoxyribose-1-phosphate <=> deoxyribose-5-phosphate in the cytosol. 2-Deoxy-D-ribose 1-phosphate 1,5-phosphomutase (EC 5.4.2.7), encoded by BMUR_RS11595.
- ADP + H+ + deoxyribose-5-phosphate <=> ATP + Thyminose in the cytosol. Deoxyribokinase (EC 2.7.1.15), encoded by BMUR_RS10640.

Subsystem: Pentose phosphate pathway